Organism: Rattus norvegicus
Category: Metabolic

Summary:
A triglyceride (TG, triacylglycerol, TAG, or triacylglyceride) is an ester derived from glycerol and three fatty acids. Triglycerides are the main constituents of body fat in humans and other animals, as well as vegetable fat. They are also present in the blood to enable the bidirectional transference of adipose fat and blood glucose from the liver, and are a major component of human skin oils (Wikipedia). De novo biosynthesis of triglycerides is also known as the phosphatidic acid pathway, and it is mainly associated with the liver and adipose tissue. All membrane-localized enzymes are coloured dark green in the image. First, dihydroxyacetone phosphate (or glycerone phosphate) from glycolysis is used by the cytosolic enzyme glycerol-3-phosphate dehydrogenase [NAD(+)] to synthesize sn-glycerol 3-phosphate. Second, the mitochondrial outer membrane enzyme glycerol-3-phosphate acyltransferase esterifies an acyl-group to the sn-1 position of sn-glycerol 3-phosphate to form 1-acyl-sn-glycerol 3-phosphate (lysophosphatidic acid or LPA). The next three steps are localized to the endoplasmic reticulum membrane. The enzyme 1-acyl-sn-glycerol-3-phosphate acyltransferase converts LPA into phosphatidic acid (1,2-diacyl-sn-glycerol 3-phosphate) by esterifying an acyl-group to the sn-2 position of the glycerol backbone. Next, magnesium-dependent phosphatidate phosphatase catalyzes the conversion of phosphatidic acid into diacylglycerol. Last, the enzyme diacylglycerol O-acyltransferase synthesizes triacylglycerol from diacylglycerol and a fatty acyl-CoA.

Proteins:
Glycerol-3-phosphate dehydrogenase [NAD(+)] (Gpd1l, D3ZAP9); Glycerol-3-phosphate acyltransferase 2, mitochondrial (Gpat2, D3ZI76); 1-acylglycerol-3-phosphate O-acyltransferase 1; Lipin 2; Diacylglycerol O-acyltransferase 1 (Dgat1, Q9ERM3)

Metabolites:
Coenzyme A; DG(10:0/i-16:0/0:0); Decanoyl-CoA; Dihydroxyacetone phosphate; Glycerol 3-phosphate; Hydrogen Ion; Isoheptadecanoyl-CoA; Isohexadecanoyl-CoA; LPA(10:0/0:0); NAD; NADH; PA(10:0/i-16:0); Phosphate; TG(10:0/i-16:0/i-17:0); Water

Reactions:
1. NADH + Dihydroxyacetone phosphate + Hydrogen Ion => NAD + Glycerol 3-phosphate; catalysed by Glycerol-3-phosphate dehydrogenase [NAD(+)], cytoplasmic (Gpd1l)
2. Decanoyl-CoA + Glycerol 3-phosphate => Coenzyme A + LPA(10:0/0:0); catalysed by Glycerol-3-phosphate acyltransferase 2, mitochondrial (Gpat2)
3. Transport: LPA(10:0/0:0) [Mitochondrial Outer Membrane] => LPA(10:0/0:0) [Endoplasmic Reticulum Membrane]
4. Isohexadecanoyl-CoA + LPA(10:0/0:0) => Coenzyme A + PA(10:0/i-16:0); catalysed by 1-acylglycerol-3-phosphate O-acyltransferase 1
5. Water + PA(10:0/i-16:0) => DG(10:0/i-16:0/0:0) + Phosphate; catalysed by Lipin 2
6. DG(10:0/i-16:0/0:0) + Isoheptadecanoyl-CoA => Coenzyme A + TG(10:0/i-16:0/i-17:0); catalysed by Diacylglycerol O-acyltransferase (Dgat1)

Linked pathways:
Glycolysis via Dihydroxyacetone phosphate

Pathway: De Novo Triacylglycerol Biosynthesis TG(10:0/i-16:0/i-17:0) (SMP0105179, PW106220)